One subsystem of Path2Models BMID000000141794, a genome-scale metabolic model of Halanaerobium sp. (strain sapolanicus): 29 reactions and 23 genes.
The model assigns no subsystems; reactions are grouped by the KEGG pathway of their KEGG reaction, so a group may be only a fragment of its pathway. Arrows are two-way because the pipeline did not curate directions.

reaction | equation | compartment | EC | gene rule | PMID
5,10-methylenetetrahydrofolate,NADPH:dUMP C-methyltransferase | H(+) + (6R)-5,10-methylenetetrahydrofolate + dUMP + NADPH <=> dTMP + NADP(+) + (6S)-5,6,7,8-tetrahydrofolate | intracellular | 2.1.1.148 | Halsa_1940 or MetaCyc_GHYV_1983_MONOMER | -
5,10-Methylenetetrahydrofolate:dUMP C-methyltransferase | (6R)-5,10-methylenetetrahydrofolate + dUMP <=> dTMP + dihydrofolate(2-) | intracellular | 2.1.1.45 | MetaCyc_GHYV_1250_MONOMER | -
5,6,7,8-tetrahydrofolate:NAD+ oxidoreductase | H(+) + NADH(2-) + dihydrofolate(2-) <=> (6S)-5,6,7,8-tetrahydrofolate + NAD(+) | intracellular | 1.5.1.3 | Halsa_1237 | -
dihydrofolate:NAD+ oxidoreductase | H(+) + NADH(2-) + folate <=> dihydrofolate(2-) + NAD(+) | intracellular | 1.5.1.3 | Halsa_1237 | -
5,6,7,8-tetrahydrofolate:NADP+ oxidoreductase | H(+) + dihydrofolate(2-) + NADPH <=> NADP(+) + (6S)-5,6,7,8-tetrahydrofolate | intracellular | 1.5.1.3 | Halsa_1237 or MetaCyc_GHYV_1250_MONOMER | -
dihydrofolate:NADP+ oxidoreductase | H(+) + NADPH + folate <=> dihydrofolate(2-) + NADP(+) | intracellular | 1.5.1.3 | Halsa_1237 | -
5-methyltetrahydrofolate:NADP+ oxidoreductase | H(+) + (6R)-5,10-methylenetetrahydrofolate + NADPH <=> 5-methyltetrahydrofolate(2-) + NADP(+) | intracellular | 1.5.1.20, 1.7.99.5 | Halsa_1711 | -
5-Methyltetrahydrofolate:L-homocysteine S-methyltransferase | L-methionine zwitterion + (6S)-5,6,7,8-tetrahydrofolate <=> homocysteine zwitterion + 5-methyltetrahydrofolate(2-) | intracellular | 2.1.1.13, 2.1.1.14 | Halsa_1709 or MetaCyc_GHYV_1750_MONOMER | -
5-methyltetrahydrofolate:NAD+ oxidoreductase | H(+) + NADH(2-) + (6R)-5,10-methylenetetrahydrofolate <=> 5-methyltetrahydrofolate(2-) + NAD(+) | intracellular | 1.5.1.20 | Halsa_1711 or MetaCyc_GHYV_1752_MONOMER | -
5-methyltetrahydrofolate:ferredoxin oxidoreductase | 2 H(+) + 2 reduced ferredoxin + (6R)-5,10-methylenetetrahydrofolate <=> 2 oxidized ferredoxin + 5-methyltetrahydrofolate(2-) | intracellular | 1.5.7.1 | Halsa_1711 | -
Trimethylsulfonium:tetrahydrofolate N-methyltransferase | H(+) + 5-methyltetrahydrofolate(2-) + dimethyl sulfide <=> trimethylsulfonium + (6S)-5,6,7,8-tetrahydrofolate | intracellular | 2.1.1.19 | - | -
10-Formyltetrahydrofolate:5'-phosphoribosylglycinamide formyltransferase | H(+) + N(2)-formyl-N(1)-(5-phospho-D-ribosyl)glycinamide(2-) + (6S)-5,6,7,8-tetrahydrofolate <=> 10-formyltetrahydrofolate(2-) + N(1)-(5-phospho-D-ribosyl)glycinamide(1-) | intracellular | 2.1.2.2 | Halsa_2247 or Halsa_1963 or Halsa_2246 or MetaCyc_GHYV_2313_MONOMER | -
10-Formyltetrahydrofolate:5'-phosphoribosyl-5-amino-4-imidazolecarboxamide formyltransferase | 10-formyltetrahydrofolate(2-) + 5-amino-1-(5-phospho-D-ribosyl)imidazole-4-carboxamide(2-) <=> 5-formamido-1-(5-phospho-D-ribosyl)imidazole-4-carboxamide(2-) + (6S)-5,6,7,8-tetrahydrofolate | intracellular | 2.1.2.3 | Halsa_2246 or Halsa_1963 or Halsa_2247 or MetaCyc_GHYV_2312_MONOMER | -
5,10-Methylenetetrahydrofolate:glycine hydroxymethyltransferase | (6R)-5,10-methylenetetrahydrofolate + H2O + glycine <=> L-serine + (6S)-5,6,7,8-tetrahydrofolate | intracellular | 2.1.2.1 | Halsa_0831 or Halsa_2380 or MetaCyc_GHYV_835_MONOMER | -
S-aminomethyldihydrolipoylprotein:(6S)-tetrahydrofolate aminomethyltransferase (ammonia-forming) | NH4(+) + dihydrolipoylprotein + (6R)-5,10-methylenetetrahydrofolate <=> (6S)-5,6,7,8-tetrahydrofolate + S(8)-aminomethyldihydrolipoylprotein | intracellular | 2.1.2.10 | Halsa_2380 or Halsa_0831 | -
R04326 | H2O + N(1)-(5-phospho-D-ribosyl)glycinamide(1-) + (6R)-5,10-methenyltetrahydrofolate <=> 2 H(+) + N(2)-formyl-N(1)-(5-phospho-D-ribosyl)glycinamide(2-) + (6S)-5,6,7,8-tetrahydrofolate | intracellular | 2.1.2.2 | Halsa_2247 | -
10-Formyltetrahydrofolate:L-methionyl-tRNA N-formyltransferase | (6S)-5,6,7,8-tetrahydrofolate + N-formylmethionyl-tRNA(fMet) <=> 10-formyltetrahydrofolate(2-) + Met-tRNA(Met) | intracellular | 2.1.2.9 | Halsa_1579 | -
5,10-Methenyltetrahydrofolate 5-hydrolase (decyclizing) | H2O + (6R)-5,10-methenyltetrahydrofolate <=> H(+) + 10-formyltetrahydrofolate(2-) | intracellular | 3.5.4.9, 6.3.4.3 | Halsa_1802 or MetaCyc_GHYV_1845_MONOMER | -
Formate:tetrahydrofolate ligase (ADP-forming) | ATP + formate + (6S)-5,6,7,8-tetrahydrofolate <=> 10-formyltetrahydrofolate(2-) + ADP + phosphate | intracellular | 3.5.4.9, 6.3.4.3 | Halsa_1963 or Halsa_2246 or Halsa_2247 or MetaCyc_GHYV_2012_MONOMER | -
10-Formyltetrahydrofolate amidohydrolase | H2O + 10-formyltetrahydrofolate(2-) <=> H(+) + formate + (6S)-5,6,7,8-tetrahydrofolate | intracellular | 3.5.1.10 | - | -
5,6,7,8-tetrahydrofolate:NAD+ oxidoreductase | 2 H(+) + 2 NADH(2-) + folate <=> (6S)-5,6,7,8-tetrahydrofolate + 2 NAD(+) | intracellular | 1.5.1.3 | Halsa_1237 | -
5,10-methylenetetrahydrofolate:NAD+ oxidoreductase | (6R)-5,10-methylenetetrahydrofolate + NAD(+) <=> NADH(2-) + (6R)-5,10-methenyltetrahydrofolate | intracellular | 1.5.1.15, 1.5.1.5 | Halsa_1802 or MetaCyc_GHYV_1845_MONOMER | -
5,10-methylenetetrahydrofolate:NADP+ oxidoreductase | (6R)-5,10-methylenetetrahydrofolate + NADP(+) <=> (6R)-5,10-methenyltetrahydrofolate + NADPH | intracellular | 1.5.1.5 | Halsa_1802 or MetaCyc_GHYV_953_MONOMER or MetaCyc_GHYV_1845_MONOMER | -
5-Formyltetrahydrofolate cyclo-ligase (ADP-forming) | H(+) + ATP + 5-Formyltetrahydrofolate <=> H(+) + (6R)-5,10-methenyltetrahydrofolate + ADP + phosphate | intracellular | 6.3.3.2 | Halsa_1636 | -
S-Aminomethyldihydrolipoylprotein:(6S)-tetrahydrofolate aminomethyltransferase (ammonia-forming) | H2O + (6R)-5,10-methenyltetrahydrofolate <=> H(+) + 5-Formyltetrahydrofolate | intracellular | 2.1.2.10 | Halsa_2380 | -
5-Formiminotetrahydrofolate ammonia-lyase (cyclizing) | 2 H(+) + 5-formimidoyltetrahydrofolate(2-) <=> NH4(+) + (6R)-5,10-methenyltetrahydrofolate | intracellular | 4.3.1.4 | - | -
5,6,7,8-tetrahydrofolate:NADP+ oxidoreductase | 2 H(+) + 2 NADPH + folate <=> 2 NADP(+) + (6S)-5,6,7,8-tetrahydrofolate | intracellular | 1.5.1.3 | Halsa_1237 | -
5,10-Methylenetetrahydrofolate:D-alanine 2-hydroxymethyltransferase | D-alanine zwitterion + (6R)-5,10-methylenetetrahydrofolate + H2O <=> 2-methylserine zwitterion + (6S)-5,6,7,8-tetrahydrofolate | intracellular | 2.1.2.7 | Halsa_0831 or Halsa_2380 | -
5-Formiminotetrahydrofolate:glycine N-formiminotransferase | glycine + 5-formimidoyltetrahydrofolate(2-) <=> N-formimidoylglycine zwitterion + (6S)-5,6,7,8-tetrahydrofolate | intracellular | 2.1.2.4 | MetaCyc_GHYV_460_MONOMER | -

Subsystem: One carbon pool by folate